Valine, leucine and isoleucine degradation in Ramlibacter tataouinensis TTB310
Subsystem of EMBL GEMs Ramlibacter tataouinensis TTB310, a genome-scale metabolic model of Ramlibacter tataouinensis TTB310. It holds 7 reactions and 9 genes.
The model file names no subsystems; reactions are grouped by the subsystem or pathway that their identifiers have in BiGG, VMH, KEGG or MetaCyc, so a group may be only a fragment of its pathway.

1. 3-hydroxyacyl-CoA dehydratase (3-hydroxyisobutyryl-CoA) (mitochondria), EC 4.2.1.17
   H2O + 2-Methylprop-2-enoyl-CoA → (S)-3-Hydroxyisobutyryl-CoA  (cytosol)

2. 2 Methylprop 2 enoyl CoA  2 Methylbut 2 enoyl CoA, EC 4.2.1.17
   H2O + Trans-2-Methylbut-2-enoyl-CoA ⇌ (S)-3-Hydroxy-2-methylbutyryl-CoA  (cytosol)
   Genes: WP_013899909.1 or WP_013902988.1

3. 3 hydroxyacyl CoA dehydrogenase  2 Methylacetoacetyl CoA, EC 1.1.1.35
   NAD+ + (S)-3-Hydroxy-2-methylbutyryl-CoA ⇌ H+ + NADH + 2-Methyl-3-acetoacetyl-CoA  (cytosol)
   Genes: WP_041676105.1

4. 2-Methylacetyl-CoA thiolase, EC 2.3.1.9
   CoA + 2-Methyl-3-acetoacetyl-CoA → Acetyl-CoA + Propanoyl-CoA  (cytosol)
   Genes: WP_013900233.1 or WP_013901132.1

5. 2-oxoisovalerate dehydrogenase (acylating; 4-methyl-2-oxopentaoate), EC 1.2.1.25
   4-Methyl-2-oxopentanoate + CoA + NAD+ → CO2 + NADH + Isovaleryl-CoA  (cytosol)
   Genes: WP_013900366.1 and WP_013900368.1 and WP_013900369.1 and WP_041676137.1

6. 2-oxoisovalerate dehydrogenase (acylating; 3-methyl-2-oxobutanoate), EC 1.2.1.25
   3-Methyl-2-oxobutanoate + CoA + NAD+ → CO2 + NADH + Isobutyryl-CoA  (cytosol)
   Genes: WP_013900366.1 and WP_013900368.1 and WP_013900369.1 and WP_041676137.1

7. 2-oxoisovalerate dehydrogenase (acylating; 3-methyl-2-oxopentanoate), EC 1.2.1.25
   (S)-3-Methyl-2-oxopentanoate + CoA + NAD+ → CO2 + NADH + 2-Methylbutanoyl-CoA  (cytosol)
   Genes: WP_013900366.1 and WP_013900368.1 and WP_013900369.1 and WP_041676137.1

Genes: WP_013899909.1, WP_013902988.1, WP_041676105.1, WP_013900233.1, WP_013901132.1, WP_013900366.1, WP_013900368.1, WP_013900369.1, WP_041676137.1